Thiamine metabolism in an organism or community that the file does not name
Subsystem of MacPyrAA_SEED_model (natJimenez/eukaryo_methods), a genome-scale metabolic model of an organism or community that the file does not name. It holds 11 reactions and 10 genes.
The model file names no subsystems; reactions are grouped by the subsystem or pathway that their identifiers have in BiGG, VMH, KEGG or MetaCyc, so a group may be only a fragment of its pathway.

1. ATP thiamine diphosphotransferase, EC 2.7.6.2
   ATP + Thiamin => AMP + TPP + H+  (cytosol_0)
   Genes: 9429623.fgenesh2_kg.5__5881__TRINITY_DN165035_c0_g1_i1

2. ATP thiamine diphosphate phosphotransferase, EC 2.7.4.15, 2.7.6.2
   ATP + TPP <=> ADP + Thiamin triphosphate  (cytosol_0)
   Genes: unknown gene

3. Thiamin-triphosphate phosphohydrolase, EC 3.6.1.28
   H2O + Thiamin triphosphate => Phosphate + TPP + H+  (cytosol_0)
   Genes: unknown gene

4. thiamin monophosphate phosphohydrolase, EC 3.1.3.-, 3.1.3.100, 3.1.3.2
   Phosphate + Thiamin <=> H2O + Thiamine phosphate  (cytosol_0)
   Genes: unknown gene

5. thiamin monophosphate phosphohydrolase d0, EC 3.1.3.-, 3.1.3.100, 3.1.3.2
   Phosphate + Thiamin <=> H2O + Thiamine phosphate  (stroma_0)
   Genes: unknown gene

6. ATP:4-amino-5-hydroxymethyl-2-methylpyrimidine 5-phosphotransferase, EC 2.7.1.49
   ATP + Toxopyrimidine => ADP + H+ + 4-Amino-5-phosphomethyl-2-methylpyrimidine  (stroma_0)
   Genes: 9433477.fgenesh2_kg.5__9735__TRINITY_DN21643_c1_g1_i8 or 1230168.estExt_Genewise1Plus.C_26_t10402 or 9514985.fgenesh2_kg.11__1894__TRINITY_DN615_c0_g1_i41 or 8876945.g16136.t1 or 1234177.estExt_Genewise1Plus.C_33_t10285 or 1170082.e_gw1.19.233.1

7. ATP:4-amino-2-methyl-5-phosphomethylpyrimidine phosphotransferase, EC 2.7.4.7
   ATP + H+ + 4-Amino-5-phosphomethyl-2-methylpyrimidine <=> ADP + 4-Amino-2-methyl-5-diphosphomethylpyrimidine  (stroma_0)
   Genes: (9514985.fgenesh2_kg.11__1894__TRINITY_DN615_c0_g1_i41 or 9433477.fgenesh2_kg.5__9735__TRINITY_DN21643_c1_g1_i8 or 1230168.estExt_Genewise1Plus.C_26_t10402 or 8876945.g16136.t1 or 1234177.estExt_Genewise1Plus.C_33_t10285 or 1170082.e_gw1.19.233.1) or (9514985.fgenesh2_kg.11__1894__TRINITY_DN615_c0_g1_i41 or 9433477.fgenesh2_kg.5__9735__TRINITY_DN21643_c1_g1_i8 or 1230168.estExt_Genewise1Plus.C_26_t10402 or 8876945.g16136.t1 or 1234177.estExt_Genewise1Plus.C_33_t10285 or 1170082.e_gw1.19.233.1)

8. 2 methyl 4 amino 5 hydroxymethylpyrimidine diphosphate 4 methyl 5 2 phosphoethyl thiazole 2 methyl 4 aminopyridine 5 methenyltransferase d0, EC 2.5.1.3
   4-Methyl-5--2-phosphoethyl-thiazole + 4-Amino-2-methyl-5-diphosphomethylpyrimidine => PPi + Thiamine phosphate  (stroma_0)
   Genes: 9514985.fgenesh2_kg.11__1894__TRINITY_DN615_c0_g1_i41 or 1230168.estExt_Genewise1Plus.C_26_t10402 or 9433477.fgenesh2_kg.5__9735__TRINITY_DN21643_c1_g1_i8 or 1170082.e_gw1.19.233.1 or 1234177.estExt_Genewise1Plus.C_33_t10285 or 8876945.g16136.t1

9. thiC gene name d0, EC 4.1.99.17
   S-Adenosyl-L-methionine + AIR <=> Formate + L-Methionine + 2 H+ + CO + 4-Amino-5-phosphomethyl-2-methylpyrimidine + 5'-Deoxyadenosine  (stroma_0)
   Genes: 9772625.fgenesh2_kg.contig_47__692__TRINITY_DN27360_c0_g1_i4

10. ATP:4-methyl-5-(2-hydroxyethyl)-thiazole 2-phosphotransferase, EC 2.7.1.50
   ATP + 4-Methyl-5--2-hydroxyethyl-thiazole => ADP + H+ + 4-Methyl-5--2-phosphoethyl-thiazole  (cytosol_0)
   Genes: unknown gene

11. 1-Deoxy-D-xylulose-5-phosphate pyruvate-lyase (carboxylating), EC 2.2.1.7
   Pyruvate + H+ + Glyceraldehyde3-phosphate => CO2 + 1-deoxy-D-xylulose5-phosphate  (stroma_0)
   Genes: 5052164.estExt_Genemark4.C_17_t20399 or 1230759.estExt_Genewise1Plus.C_26_t30083